genome-scale metabolic model for Pseudomonas aeruginosa PAO1 (medeirosfilho1/Integration-paeruginosa): Porphyrin and chlorophyll metabolism
Organism: Pseudomonas aeruginosa PAO1
56 reactions and 40 genes.

1. 5-Aminolevulinate hydro-lyase(adding 5-aminolevulinate and, EC 4.2.1.24
   2 5-Aminolevulinate → 2 H2O + H+ + Porphobilinogen  (cytosol)
   Genes: hemB [PA5243]
   Note: PROTEIN_ASSOCIATION: HemB
PROTEIN_CLASS: 4.2.1.24
SOURCE: iMO1056|Opt208964
DGR: -15.3
DGR_ERROR: 1.69
KEGG: R00036
METACYC: PORPHOBILSYNTH-RXN.c
BIGG: HEM2|PPBNGS
IMO1056: PPBNGS
KEGG_PATHWAY: Porphyrin and chlorophyll metabolism
METACYC_PATHWAY: Biosynthesis|Chlorophyll-Biosynthesis|Chlorophyll-a-Biosynthesis|Cofactor-Biosynthesis|HEME-SYN|PWY-5188|PWY-5189|PWY-5529|PWY-5918|PWY-5920|Porphyrin-Compounds-Biosynthesis|Tetrapyrrole-Biosynthesis
MODELSEED_PATHWAY: Scenario:Heme and Siroheme Biosynthesis/Aminolevulinate to Uroporphyrinogen III;Scenario:Heme and Siroheme Biosynthesis/Glutamate to 

2. Porphobilinogen ammonia-lyase (polymerizing), EC 2.5.1.61, 4.3.1.8
   H2O + 4 Porphobilinogen → 4 NH3 + Hydroxymethylbilane  (cytosol)
   Genes: hemC [PA5260]
   Note: PROTEIN_ASSOCIATION: HemC
PROTEIN_CLASS: 2.5.1.61
SOURCE: iMO1056|Opt208964
DGR: -25.97
DGR_ERROR: 2.61
KEGG: R00084
METACYC: OHMETHYLBILANESYN-RXN.c
BIGG: HEM3
IMO1056: HMBS
KEGG_PATHWAY: Porphyrin and chlorophyll metabolism
METACYC_PATHWAY: Biosynthesis|Chlorophyll-Biosynthesis|Chlorophyll-a-Biosynthesis|Cofactor-Biosynthesis|HEME-SYN|PWY-5188|PWY-5189|PWY-5529|PWY-5918|PWY-5920|Porphyrin-Compounds-Biosynthesis|Tetrapyrrole-Biosynthesis
MODELSEED_PATHWAY: Scenario:Heme and Siroheme Biosynthesis/Aminolevulinate to Uroporphyrinogen III;Scenario:Heme and Siroheme Biosynthesis/Glutamate to Amino

3. Hydroxymethylbilane hydro-lyase(cyclizing), EC 4.2.1.75
   H2O + UroporphyrinogenIII ⇌ Hydroxymethylbilane  (cytosol)
   Genes: hemD [PA5259]
   Note: PROTEIN_ASSOCIATION: HemD
PROTEIN_CLASS: 4.2.1.75
SOURCE: iMO1056|Opt208964
DGR: null
DGR_ERROR: null
KEGG: R03165
METACYC: UROGENIIISYN-RXN.c
BIGG: HEM4|UPP3S
IMO1056: UPP3S
KEGG_PATHWAY: Porphyrin and chlorophyll metabolism
METACYC_PATHWAY: Biosynthesis|Chlorophyll-Biosynthesis|Chlorophyll-a-Biosynthesis|Cofactor-Biosynthesis|HEME-SYN|PWY-5188|PWY-5189|PWY-5529|PWY-5918|PWY-5920|Porphyrin-Compounds-Biosynthesis|Tetrapyrrole-Biosynthesis
MODELSEED_PATHWAY: Scenario:Heme and Siroheme Biosynthesis/Aminolevulinate to Uroporphyrinogen III;Scenario:Heme and Siroheme Biosynthesis/Glutamate to Amino

4. (S)-4-Amino-5-oxopentanoate 4,5-aminomutase, EC 5.4.3.8
   5-Aminolevulinate ⇌ L-Glutamate1-semialdehyde  (cytosol)
   Genes: hemL [PA3977]
   Note: PROTEIN_ASSOCIATION: HemL
PROTEIN_CLASS: 5.4.3.8
SOURCE: iMO1056|Opt208964
DGR: 1.46
DGR_ERROR: 0.3
KEGG: R02272
METACYC: GSAAMINOTRANS-RXN.c
BIGG: G1SAT|G1SATi
IMO1056: G1SATi
KEGG_PATHWAY: Porphyrin and chlorophyll metabolism
METACYC_PATHWAY: Biosynthesis|Cofactor-Biosynthesis|HEME-SYN|PWY-5188|PWY-5918|Porphyrin-Compounds-Biosynthesis|Tetrapyrrole-Biosynthesis
MODELSEED_PATHWAY: Scenario:Heme and Siroheme Biosynthesis/Aminolevulinate to Uroporphyrinogen III;Scenario:Heme and Siroheme Biosynthesis/Glutamate to Aminolevulinate;Scenario:Heme and Siroheme Biosynthesis/Uroporphyrinogen III to Si

5. L-glutamate-semialdehyde: NADP+, EC 1.2.1.70
   NADPH + H+ + L-Glutamyl-tRNA-Glu ⇌ NADP + L-Glutamate1-semialdehyde + tRNA-Glu  (cytosol)
   Genes: hemA [PA4666]
   Note: PROTEIN_ASSOCIATION: HemA
PROTEIN_CLASS: 1.2.1.70
SOURCE: iMO1056|Opt208964
DGR: null
DGR_ERROR: null
KEGG: R04109
METACYC: null
BIGG: GLUTRR
IMO1056: GLUTRR
KEGG_PATHWAY: Porphyrin and chlorophyll metabolism
METACYC_PATHWAY: null
MODELSEED_PATHWAY: Scenario:Heme and Siroheme Biosynthesis/Aminolevulinate to Uroporphyrinogen III;Scenario:Heme and Siroheme Biosynthesis/Glutamate to Aminolevulinate;Scenario:Heme and Siroheme Biosynthesis/Uroporphyrinogen III to Siroheme;Scenario:Heme and Siroheme Biosynthesis/Glycine to Aminolevulinate;Scenario:Heme and Siroheme Biosynthesis/Uroporphyrinogen III 

6. L-Glutamate:tRNA(Glu) ligase (AMP-forming), EC 6.1.1.17, 6.1.1.24
   ATP + L-Glutamate + H+ + tRNA-Glu → PPi + AMP + L-Glutamyl-tRNA-Glu  (cytosol)
   Genes: gltX [PA3134]
   Note: PROTEIN_ASSOCIATION: GltX
PROTEIN_CLASS: 6.1.1.17
SOURCE: iMO1056|Opt208964
DGR: null
DGR_ERROR: null
KEGG: R05578
METACYC: null
BIGG: GLUTRS
IMO1056: GLUTRS
KEGG_PATHWAY: Porphyrin and chlorophyll metabolism|Aminoacyl-tRNA biosynthesis
METACYC_PATHWAY: null
MODELSEED_PATHWAY: Scenario:Heme and Siroheme Biosynthesis/Aminolevulinate to Uroporphyrinogen III;Scenario:Heme and Siroheme Biosynthesis/Glutamate to Aminolevulinate;Scenario:Heme and Siroheme Biosynthesis/Uroporphyrinogen III to Siroheme;Scenario:Heme and Siroheme Biosynthesis/Glycine to Aminolevulinate;Scenario:Heme and Siroheme Biosyn

7. S-Adenosyl-L-methionine:uroporphyrin-III C-methyltransferase, EC 4.99.1.4
   2 H+ + Siroheme ⇌ Sirohydrochlorin + Fe2+  (cytosol)
   Genes: cysG [PA2611]
   Note: PROTEIN_ASSOCIATION: CysG
PROTEIN_CLASS: 1.3.1.76
SOURCE: Opt208964
DGR: null
DGR_ERROR: null
KEGG: R02864
METACYC: SIROHEME-FERROCHELAT-RXN.c
BIGG: SHCHF
IMO1056: SHCHF
KEGG_PATHWAY: Porphyrin and chlorophyll metabolism
METACYC_PATHWAY: Biosynthesis|Cofactor-Biosynthesis|PWY-5194|Porphyrin-Compounds-Biosynthesis
MODELSEED_PATHWAY: Scenario:Heme and Siroheme Biosynthesis/Aminolevulinate to Uroporphyrinogen III;Scenario:Heme and Siroheme Biosynthesis/Glutamate to Aminolevulinate;Scenario:Heme and Siroheme Biosynthesis/Uroporphyrinogen III to Siroheme;Scenario:Heme and Siroheme Biosynthesis/Glyc

8. S-Adenosyl-L-methionine:uroporphyrin-III C-methyltransferase, EC 1.3.1.76
   NAD + Precorrin 2 ⇌ NADH + H+ + Sirohydrochlorin  (cytosol)
   Genes: cysG [PA2611]
   Note: PROTEIN_ASSOCIATION: CysG
PROTEIN_CLASS: 1.3.1.76
SOURCE: iMO1056|Opt208964
DGR: null
DGR_ERROR: null
KEGG: R03947
METACYC: DIMETHUROPORDEHYDROG-RXN.c
BIGG: SHCHD2
IMO1056: SHCHD2
KEGG_PATHWAY: Porphyrin and chlorophyll metabolism
METACYC_PATHWAY: Biosynthesis|Cofactor-Biosynthesis|PWY-5194|Porphyrin-Compounds-Biosynthesis
MODELSEED_PATHWAY: Scenario:Heme and Siroheme Biosynthesis/Aminolevulinate to Uroporphyrinogen III;Scenario:Heme and Siroheme Biosynthesis/Glutamate to Aminolevulinate;Scenario:Heme and Siroheme Biosynthesis/Uroporphyrinogen III to Siroheme;Scenario:Heme and Siroheme Biosynt

9. 4.99.1.3_RXN
   Co2+ + Sirohydrochlorin → 2 H+ + Cobalt-precorrin 2  (cytosol)
   Note: PROTEIN_ASSOCIATION: null
PROTEIN_CLASS: 4.99.1.3
SOURCE: Curation
DGR: null
DGR_ERROR: null
KEGG: null
METACYC: null
BIGG: null
IMO1056: null
KEGG_PATHWAY: null
METACYC_PATHWAY: null
MODELSEED_PATHWAY: null
REFERENCES: null

10. S-adenosyl-L-methionine:cobalt-factor-II C20-methyltransferase, EC 2.1.1.151
   S-Adenosyl-L-methionine + Cobalt-precorrin 2 → S-Adenosyl-homocysteine + Cobalt-factor III  (cytosol)
   Note: PROTEIN_ASSOCIATION: null
PROTEIN_CLASS: 2.1.1.151
SOURCE: Curation
DGR: null
DGR_ERROR: null
KEGG: R05808
METACYC: 2.1.1.151-RXN.c
BIGG: null
IMO1056: null
KEGG_PATHWAY: Porphyrin and chlorophyll metabolism
METACYC_PATHWAY: null
MODELSEED_PATHWAY: Scenario:Coenzyme B12 biosynthesis/Uroporphyrinogen III to Coenzyme B12 aerobic;Scenario:Coenzyme B12 biosynthesis/Uroporphyrinogen III to Coenzyme B12 anaerobic
REFERENCES: null

11. S-Adenosyl-L-methionine:precorrin-4 C20-methyltransferase, EC 2.1.1.130
   S-Adenosyl-L-methionine + H+ + Precorrin 2 ⇌ S-Adenosyl-homocysteine + Precorrin 3A  (cytosol)
   Genes: cobI [PA2904]
   Note: PROTEIN_ASSOCIATION: CobI
PROTEIN_CLASS: 2.1.1.130
SOURCE: iMO1056|Opt208964
DGR: null
DGR_ERROR: null
KEGG: R03948
METACYC: 2.1.1.130-RXN.c
BIGG: PC20M
IMO1056: PC20M
KEGG_PATHWAY: Porphyrin and chlorophyll metabolism
METACYC_PATHWAY: Adenosylcobalamin-Biosynthesis|Biosynthesis|Cobalamin-Biosynthesis|Cofactor-Biosynthesis|P381-PWY|Vitamin-Biosynthesis
MODELSEED_PATHWAY: Scenario:Coenzyme B12 biosynthesis/Uroporphyrinogen III to Coenzyme B12 aerobic
REFERENCES: null

12. S-Adenosyl-L-methionine:precorrin-3B C17-methyltransferase, EC 2.1.1.131
   S-Adenosyl-L-methionine + Precorrin 3B ⇌ S-Adenosyl-homocysteine + 2 H+ + Precorrin 4  (cytosol)
   Genes: cobJ [PA2903]
   Note: PROTEIN_ASSOCIATION: CobJ
PROTEIN_CLASS: 2.1.1.131
SOURCE: iMO1056|Opt208964
DGR: null
DGR_ERROR: null
KEGG: R05180
METACYC: 2.1.1.131-RXN.c
BIGG: PC17M
IMO1056: PC17M
KEGG_PATHWAY: Porphyrin and chlorophyll metabolism
METACYC_PATHWAY: Adenosylcobalamin-Biosynthesis|Biosynthesis|Cobalamin-Biosynthesis|Cofactor-Biosynthesis|P381-PWY|Vitamin-Biosynthesis
MODELSEED_PATHWAY: Scenario:Coenzyme B12 biosynthesis/Uroporphyrinogen III to Coenzyme B12 aerobic;Scenario:Coenzyme B12 biosynthesis/Uroporphyrinogen III to Coenzyme B12 anaerobic
REFERENCES: null

13. S-adenosyl-L-methionine:precorrin-4 C11 methyltransferase, EC 2.1.1.133
   S-Adenosyl-L-methionine + Precorrin 4 ⇌ S-Adenosyl-homocysteine + H+ + Precorrin 5  (cytosol)
   Genes: cobM [PA2948]
   Note: PROTEIN_ASSOCIATION: CobM
PROTEIN_CLASS: 2.1.1.133
SOURCE: iMO1056|Opt208964
DGR: null
DGR_ERROR: null
KEGG: R05181
METACYC: 2.1.1.133-RXN.c
BIGG: PC11M
IMO1056: PC11M
KEGG_PATHWAY: Porphyrin and chlorophyll metabolism
METACYC_PATHWAY: Adenosylcobalamin-Biosynthesis|Biosynthesis|Cobalamin-Biosynthesis|Cofactor-Biosynthesis|P381-PWY|Vitamin-Biosynthesis
MODELSEED_PATHWAY: Scenario:Coenzyme B12 biosynthesis/Uroporphyrinogen III to Coenzyme B12 aerobic;Scenario:Coenzyme B12 biosynthesis/Uroporphyrinogen III to Coenzyme B12 anaerobic
REFERENCES: null

14. precorrin-3B C17-methyltransferase, EC 2.1.1.131
   S-Adenosyl-L-methionine + Cobalt-precorrin 3 ⇌ S-Adenosyl-homocysteine + H+ + Cobalt-precorrin 4  (cytosol)
   Genes: cobJ [PA2903]
   Note: PROTEIN_ASSOCIATION: CobJ
PROTEIN_CLASS: 2.1.1.131
SOURCE: Opt208964
DGR: null
DGR_ERROR: null
KEGG: R05809
METACYC: RXN-8761.c
BIGG: COPREC3MT|CPC3MT
IMO1056: null
KEGG_PATHWAY: Porphyrin and chlorophyll metabolism
METACYC_PATHWAY: Adenosylcobalamin-Biosynthesis|Biosynthesis|Cobalamin-Biosynthesis|Cofactor-Biosynthesis|PWY-5507|Vitamin-Biosynthesis
MODELSEED_PATHWAY: Scenario:Coenzyme B12 biosynthesis/Uroporphyrinogen III to Coenzyme B12 aerobic;Scenario:Coenzyme B12 biosynthesis/Uroporphyrinogen III to Coenzyme B12 anaerobic
REFERENCES: null

15. cobalt-precorrin-4 methyltransferase, EC 2.1.1.133
   S-Adenosyl-L-methionine + Cobalt-precorrin 4 ⇌ S-Adenosyl-homocysteine + Cobalt-precorrin 5  (cytosol)
   Genes: cobM [PA2948]
   Note: PROTEIN_ASSOCIATION: CobM
PROTEIN_CLASS: 2.1.1.133
SOURCE: Opt208964
DGR: -19.14
DGR_ERROR: 2.36
KEGG: R05810
METACYC: RXN-8762.c
BIGG: null
IMO1056: null
KEGG_PATHWAY: Porphyrin and chlorophyll metabolism
METACYC_PATHWAY: Adenosylcobalamin-Biosynthesis|Biosynthesis|Cobalamin-Biosynthesis|Cofactor-Biosynthesis|PWY-5507|Vitamin-Biosynthesis
MODELSEED_PATHWAY: Scenario:Coenzyme B12 biosynthesis/Uroporphyrinogen III to Coenzyme B12 aerobic;Scenario:Coenzyme B12 biosynthesis/Uroporphyrinogen III to Coenzyme B12 anaerobic
REFERENCES: null

16. rxn07587, EC 2.1.1.195
   S-Adenosyl-L-methionine + Cobalt-precorrin 5B ⇌ S-Adenosyl-homocysteine + H+ + Cobalt-precorrin 6  (cytosol)
   Genes: cbiD [PA2908]
   Note: PROTEIN_ASSOCIATION: CbiD
PROTEIN_CLASS: 2.1.1.195
SOURCE: Opt208964
DGR: -10.98
DGR_ERROR: 2.26
KEGG: R07773
METACYC: RXN-8764.c
BIGG: COPRECT
IMO1056: null
KEGG_PATHWAY: Porphyrin and chlorophyll metabolism
METACYC_PATHWAY: Adenosylcobalamin-Biosynthesis|Biosynthesis|Cobalamin-Biosynthesis|Cofactor-Biosynthesis|PWY-5507|Vitamin-Biosynthesis
MODELSEED_PATHWAY: Scenario:Coenzyme B12 biosynthesis/Uroporphyrinogen III to Coenzyme B12 aerobic;Scenario:Coenzyme B12 biosynthesis/Uroporphyrinogen III to Coenzyme B12 anaerobic
REFERENCES: null

17. rxn07588, EC 2.1.1.-, 2.1.1.132
   S-Adenosyl-L-methionine + Cobalt-precorrin 6B ⇌ S-Adenosyl-homocysteine + H+ + Cobalt-precorrin 7  (cytosol)
   Genes: cobL [PA2907]
   Note: PROTEIN_ASSOCIATION: CobL
PROTEIN_CLASS: 2.1.1.196
SOURCE: Opt208964
DGR: null
DGR_ERROR: null
KEGG: R07774
METACYC: RXN-8766.c
BIGG: COPREC6MT
IMO1056: null
KEGG_PATHWAY: Porphyrin and chlorophyll metabolism
METACYC_PATHWAY: Adenosylcobalamin-Biosynthesis|Biosynthesis|Cobalamin-Biosynthesis|Cofactor-Biosynthesis|PWY-5507|Vitamin-Biosynthesis
MODELSEED_PATHWAY: Scenario:Coenzyme B12 biosynthesis/Uroporphyrinogen III to Coenzyme B12 aerobic;Scenario:Coenzyme B12 biosynthesis/Uroporphyrinogen III to Coenzyme B12 anaerobic
REFERENCES: null

18. rxn07589, EC 2.1.1.196
   CO2 + S-Adenosyl-homocysteine + Cobalt-precorrin 8 ⇌ S-Adenosyl-L-methionine + Cobalt-precorrin 7  (cytosol)
   Genes: cobL [PA2907]
   Note: PROTEIN_ASSOCIATION: CobL
PROTEIN_CLASS: 2.1.1.289
SOURCE: Opt208964
DGR: null
DGR_ERROR: null
KEGG: R07775
METACYC: null
BIGG: COPREC7MT
IMO1056: null
KEGG_PATHWAY: Porphyrin and chlorophyll metabolism
METACYC_PATHWAY: null
MODELSEED_PATHWAY: Scenario:Coenzyme B12 biosynthesis/Uroporphyrinogen III to Coenzyme B12 aerobic;Scenario:Coenzyme B12 biosynthesis/Uroporphyrinogen III to Coenzyme B12 anaerobic
REFERENCES: null

19. coproporphyrinogen-III:S-adenosyl-L-methionine, EC 1.3.98.3, 1.3.99.22
   2 S-Adenosyl-L-methionine + CoproporphyrinogenIII → 2 CO2 + 2 L-Methionine + ProtoporphyrinogenIX + 2 5'-Deoxyadenosine  (cytosol)
   Genes: (PA0386) or (hemN [PA1546])
   Note: PROTEIN_ASSOCIATION: PA0386 or HemN
PROTEIN_CLASS: 1.3.99.22
SOURCE: Opt208964
DGR: -31.9
DGR_ERROR: 4.66
KEGG: R06895
METACYC: HEMN-RXN.c
BIGG: CPPPGO2
IMO1056: null
KEGG_PATHWAY: Porphyrin and chlorophyll metabolism
METACYC_PATHWAY: Biosynthesis|Cofactor-Biosynthesis|HEME-SYN|HEMESYN2-PWY|PWY0-1415|Porphyrin-Compounds-Biosynthesis
MODELSEED_PATHWAY: Scenario:Heme and Siroheme Biosynthesis/Aminolevulinate to Uroporphyrinogen III;Scenario:Heme and Siroheme Biosynthesis/Glutamate to Aminolevulinate;Scenario:Heme and Siroheme Biosynthesis/Uroporphyrinogen III to Siroheme;Scenario:Heme and Sirohe

20. Protoporphyrinogen-IX:oxygen oxidoreductase
   3 O2 + ProtoporphyrinogenIX → 3 H2O2 + Protoporphyrin  (cytosol)
   Genes: hemF [PA0024]
   Note: PROTEIN_ASSOCIATION: HemF
PROTEIN_CLASS: 1.3.3.3
SOURCE: Curation
DGR: null
DGR_ERROR: null
KEGG: R03220
METACYC: null
BIGG: null
IMO1056: null
KEGG_PATHWAY: null
METACYC_PATHWAY: null
MODELSEED_PATHWAY: null
REFERENCES: null

21. Protoporphyrin ferro-lyase, EC 4.99.1.1
   Protoporphyrin + Fe2+ → Heme + 2 H+  (cytosol)
   Genes: hemH [PA4655]
   Note: PROTEIN_ASSOCIATION: HemH
PROTEIN_CLASS: 4.99.1.1
SOURCE: Opt208964
DGR: null
DGR_ERROR: null
KEGG: R00310
METACYC: PROTOHEMEFERROCHELAT-RXN.c|RXN0-6258.c
BIGG: FCLT
IMO1056: FCLT
KEGG_PATHWAY: Porphyrin and chlorophyll metabolism
METACYC_PATHWAY: Biosynthesis|Cofactor-Biosynthesis|HEME-BIOSYNTHESIS-II|HEME-SYN|HEMESYN2-PWY|PWY-5918|PWY-5920|PWY0-1415|Porphyrin-Compounds-Biosynthesis
MODELSEED_PATHWAY: Scenario:Heme and Siroheme Biosynthesis/Aminolevulinate to Uroporphyrinogen III;Scenario:Heme and Siroheme Biosynthesis/Glutamate to Aminolevulinate;Scenario:Heme and Siroheme Biosynthesis/Uropo

22. Oxygen Independent coproporphyrinogen-III oxidase
   2 NADPH + 2 S-Adenosyl-L-methionine + CoproporphyrinogenIII + 2 ferrodoxin (oxidized form 4:2) → 2 NADP + 2 CO2 + 2 L-Methionine + 2 H+ + ProtoporphyrinogenIX + 2 5'-Deoxyadenosine + 2 ferrodoxin (reduced form 4:2)  (cytosol)
   Genes: (PA0386) or (hemN [PA1546])
   Note: PROTEIN_ASSOCIATION: PA0386 or HemN
PROTEIN_CLASS: 1.3.99.22
SOURCE: iMO1056
DGR: -61.5
DGR_ERROR: 5.11
KEGG: null
METACYC: null
BIGG: CPPPGOAN
IMO1056: CPPPGOAN
KEGG_PATHWAY: null
METACYC_PATHWAY: null
MODELSEED_PATHWAY: null
REFERENCES: null

23. S-adenosyl-L-methionine:uroporphyrinogen-III C-methyltransferase, EC 2.1.1.107
   S-Adenosyl-L-methionine + UroporphyrinogenIII ⇌ S-Adenosyl-homocysteine + H+ + Precorrin 1  (cytosol)
   Genes: (PA0510) or (cobA [PA1778])
   Note: PROTEIN_ASSOCIATION: PA0510 or CobA
PROTEIN_CLASS: 2.1.1.107
SOURCE: Curation
DGR: null
DGR_ERROR: null
KEGG: R07237
METACYC: UROPORIIIMETHYLTRANSA-RXN.c
BIGG: null
IMO1056: null
KEGG_PATHWAY: null
METACYC_PATHWAY: Adenosylcobalamin-Biosynthesis|Biosynthesis|Cobalamin-Biosynthesis|Cofactor-Biosynthesis|P381-PWY|PWY-5194|PWY-5196|PWY-5507|Porphyrin-Compounds-Biosynthesis|Vitamin-Biosynthesis
MODELSEED_PATHWAY: null
REFERENCES: null

24. S-adenosyl-L-methionine:precorrin-1 C-methyltransferase, EC 2.1.1.107
   S-Adenosyl-L-methionine + Precorrin 1 ⇌ S-Adenosyl-homocysteine + H+ + Precorrin 2  (cytosol)
   Genes: (PA0510) or (cobA [PA1778]) or (cysG [PA2611]) or (PA5258)
   Note: PROTEIN_ASSOCIATION: PA0510 or CobA or CysG or PA5258
PROTEIN_CLASS: 2.1.1.107
SOURCE: Curation
DGR: null
DGR_ERROR: null
KEGG: R07238
METACYC: RXN-8675.c
BIGG: null
IMO1056: null
KEGG_PATHWAY: null
METACYC_PATHWAY: Adenosylcobalamin-Biosynthesis|Biosynthesis|Cobalamin-Biosynthesis|Cofactor-Biosynthesis|P381-PWY|PWY-5194|PWY-5196|PWY-5507|Porphyrin-Compounds-Biosynthesis|Vitamin-Biosynthesis
MODELSEED_PATHWAY: null
REFERENCES: null

25. Precorrin 5 <=> Precorrin 6X, EC 2.1.1.152
   H2O + S-Adenosyl-L-methionine + Precorrin 5 → S-Adenosyl-homocysteine + Acetate + 2 H+ + Precorrin 6A  (cytosol)
   Note: PROTEIN_ASSOCIATION: null
PROTEIN_CLASS: 2.1.1.152
SOURCE: Curation
DGR: 31.74
DGR_ERROR: 2.3
KEGG: R05219
METACYC: R322-RXN.c
BIGG: PRE5
IMO1056: null
KEGG_PATHWAY: Porphyrin and chlorophyll metabolism
METACYC_PATHWAY: Adenosylcobalamin-Biosynthesis|Biosynthesis|Cobalamin-Biosynthesis|Cofactor-Biosynthesis|P381-PWY|Vitamin-Biosynthesis
MODELSEED_PATHWAY: Scenario:Coenzyme B12 biosynthesis/Uroporphyrinogen III to Coenzyme B12 aerobic;Scenario:Coenzyme B12 biosynthesis/Uroporphyrinogen III to Coenzyme B12 anaerobic
REFERENCES: null

26. precorrin-6Y:NADP+ oxidoreductase, EC 1.3.1.54
   NADPH + H+ + Precorrin 6A ⇌ NADP + Precorrin 6B  (cytosol)
   Genes: PA2909
   Note: PROTEIN_ASSOCIATION: PA2909
PROTEIN_CLASS: 1.3.1.106
SOURCE: iMO1056|Opt208964
DGR: null
DGR_ERROR: null
KEGG: R05150
METACYC: 1.3.1.54-RXN.c
BIGG: PC6AR
IMO1056: PC6AR
KEGG_PATHWAY: Porphyrin and chlorophyll metabolism
METACYC_PATHWAY: Adenosylcobalamin-Biosynthesis|Biosynthesis|Cobalamin-Biosynthesis|Cofactor-Biosynthesis|P381-PWY|Vitamin-Biosynthesis
MODELSEED_PATHWAY: Scenario:Coenzyme B12 biosynthesis/Uroporphyrinogen III to Coenzyme B12 aerobic;Scenario:Coenzyme B12 biosynthesis/Uroporphyrinogen III to Coenzyme B12 anaerobic
REFERENCES: null

27. RXN-13824
   S-Adenosyl-L-methionine + H+ + Precorrin 6B → CO2 + S-Adenosyl-homocysteine + Precorrin 7  (cytosol)
   Note: PROTEIN_ASSOCIATION: null
PROTEIN_CLASS: null
SOURCE: Curation
DGR: null
DGR_ERROR: null
KEGG: null
METACYC: null
BIGG: null
IMO1056: null
KEGG_PATHWAY: null
METACYC_PATHWAY: null
MODELSEED_PATHWAY: null
REFERENCES: null

28. RXN-13826
   S-Adenosyl-L-methionine + H+ + Precorrin 7 → S-Adenosyl-homocysteine + Precorrin 8  (cytosol)
   Note: PROTEIN_ASSOCIATION: null
PROTEIN_CLASS: null
SOURCE: Curation
DGR: null
DGR_ERROR: null
KEGG: null
METACYC: null
BIGG: null
IMO1056: null
KEGG_PATHWAY: null
METACYC_PATHWAY: null
MODELSEED_PATHWAY: null
REFERENCES: null

29. Precorrin 8X 11,12-methylmutase, EC 5.4.1.2, 5.4.99.61
   H+ + Precorrin 8 ⇌ Hydrogenobyrinate  (cytosol)
   Genes: cobH [PA2905]
   Note: PROTEIN_ASSOCIATION: CobH
PROTEIN_CLASS: 5.4.99.60
SOURCE: iMO1056|Opt208964
DGR: null
DGR_ERROR: null
KEGG: R05177
METACYC: 5.4.1.2-RXN.c
BIGG: PC8XM
IMO1056: PC8XM
KEGG_PATHWAY: Porphyrin and chlorophyll metabolism
METACYC_PATHWAY: Adenosylcobalamin-Biosynthesis|Biosynthesis|Cobalamin-Biosynthesis|Cofactor-Biosynthesis|P381-PWY|Vitamin-Biosynthesis
MODELSEED_PATHWAY: Scenario:Coenzyme B12 biosynthesis/Uroporphyrinogen III to Coenzyme B12 aerobic;Scenario:Coenzyme B12 biosynthesis/Uroporphyrinogen III to Coenzyme B12 anaerobic
REFERENCES: null

30. Hydrogenobyrinate  <=> Hydrogenobyrinate a,c diamide
   H2O + 2 ATP + 2 L-Glutamine + Hydrogenobyrinate ⇌ 2 ADP + PPi + 2 L-Glutamate + Hydrogenobyrinate diamide  (cytosol)
   Genes: cobB [PA1273]
   Note: PROTEIN_ASSOCIATION: CobB
PROTEIN_CLASS: 6.3.5.11
SOURCE: iMO1056|Opt208964
DGR: null
DGR_ERROR: null
KEGG: R05224
METACYC: null
BIGG: null
IMO1056: HGBAMS
KEGG_PATHWAY: null
METACYC_PATHWAY: null
MODELSEED_PATHWAY: null
REFERENCES: null

31. hydrogenobyrinic acid a,c-diamide cobaltochelatase
   H2O + ATP + NADH + Co2+ + Hydrogenobyrinate diamide → NAD + ADP + Phosphate + H+ + Cob(II)yrinate diamide  (cytosol)
   Genes: (PA1923) or (cobN [PA2944])
   Note: PROTEIN_ASSOCIATION: PA1923 or CobN
PROTEIN_CLASS: 6.6.1.2
SOURCE: iMO1056
DGR: null
DGR_ERROR: 2
KEGG: null
METACYC: null
BIGG: null
IMO1056: HGBAMCOC
KEGG_PATHWAY: null
METACYC_PATHWAY: null
MODELSEED_PATHWAY: null
REFERENCES: null

32. precorrin-6A reductase, EC 1.3.1.54
   NADPH + H+ + Cobalt-precorrin 6 ⇌ NADP + Cobalt-precorrin 6B  (cytosol)
   Genes: PA2909
   Note: PROTEIN_ASSOCIATION: PA2909
PROTEIN_CLASS: 1.3.1.106
SOURCE: Opt208964
DGR: null
DGR_ERROR: null
KEGG: R05812
METACYC: RXN-8765.c
BIGG: COPREC6R|CPC6R
IMO1056: null
KEGG_PATHWAY: Porphyrin and chlorophyll metabolism
METACYC_PATHWAY: Adenosylcobalamin-Biosynthesis|Biosynthesis|Cobalamin-Biosynthesis|Cofactor-Biosynthesis|PWY-5507|Vitamin-Biosynthesis
MODELSEED_PATHWAY: Scenario:Coenzyme B12 biosynthesis/Uroporphyrinogen III to Coenzyme B12 aerobic;Scenario:Coenzyme B12 biosynthesis/Uroporphyrinogen III to Coenzyme B12 anaerobic
REFERENCES: null

33. rxn07586, EC 3.7.1.12
   H2O + Cobalt-precorrin 5 ⇌ H+ + Acetaldehyde + Cobalt-precorrin 5B  (cytosol)
   Genes: (cobJ [PA2903]) or (PA2947)
   Note: PROTEIN_ASSOCIATION: CobJ or PA2947
PROTEIN_CLASS: 3.7.1.12
SOURCE: Opt208964
DGR: null
DGR_ERROR: null
KEGG: R07772
METACYC: RXN-8763.c
BIGG: null
IMO1056: null
KEGG_PATHWAY: Porphyrin and chlorophyll metabolism
METACYC_PATHWAY: Adenosylcobalamin-Biosynthesis|Biosynthesis|Cobalamin-Biosynthesis|Cofactor-Biosynthesis|PWY-5507|Vitamin-Biosynthesis
MODELSEED_PATHWAY: Scenario:Coenzyme B12 biosynthesis/Uroporphyrinogen III to Coenzyme B12 aerobic;Scenario:Coenzyme B12 biosynthesis/Uroporphyrinogen III to Coenzyme B12 anaerobic
REFERENCES: null

34. precorrin-3A,NADH:oxygen oxidoreductase (20-hydroxylating), EC 1.14.13.83
   NADH + O2 + H+ + Precorrin 3A → H2O + NAD + Precorrin 3B  (cytosol)
   Genes: PA2906
   Note: PROTEIN_ASSOCIATION: PA2906
PROTEIN_CLASS: 1.14.13.83
SOURCE: iMO1056
DGR: -80.9
DGR_ERROR: 3.42
KEGG: R05217
METACYC: R321-RXN.c
BIGG: P3Bs
IMO1056: P3Bs
KEGG_PATHWAY: Porphyrin and chlorophyll metabolism
METACYC_PATHWAY: Adenosylcobalamin-Biosynthesis|Biosynthesis|Cobalamin-Biosynthesis|Cofactor-Biosynthesis|P381-PWY|Vitamin-Biosynthesis
MODELSEED_PATHWAY: Scenario:Coenzyme B12 biosynthesis/Uroporphyrinogen III to Coenzyme B12 aerobic;Scenario:Coenzyme B12 biosynthesis/Uroporphyrinogen III to Coenzyme B12 anaerobic
REFERENCES: null

35. cobalt-precorrin 3 dehydrogenase
   Cobalt-factor III → Cobalt-precorrin 3  (cytosol)
   Note: PROTEIN_ASSOCIATION: null
PROTEIN_CLASS: null
SOURCE: Curation
DGR: null
DGR_ERROR: null
KEGG: R08716
METACYC: null
BIGG: null
IMO1056: null
KEGG_PATHWAY: Porphyrin and chlorophyll metabolism
METACYC_PATHWAY: null
MODELSEED_PATHWAY: null
REFERENCES: null

36. Fe(II):oxygen oxidoreductase, EC 1.16.3.1
   O2 + 4 H+ + 4 Fe2+ → 2 H2O + 4 fe3  (cytosol)
   Genes: (bfrB [PA3531]) or (bfrA [PA4235]) or (PA4880)
   Note: PROTEIN_ASSOCIATION: PA3531 or PA4235 or PA4880
PROTEIN_CLASS: 1.16.3.1
SOURCE: Opt208964
DGR: -8.17
DGR_ERROR: 3.04
KEGG: R00078
METACYC: RXN0-1483.c
BIGG: null
IMO1056: null
KEGG_PATHWAY: Porphyrin and chlorophyll metabolism
METACYC_PATHWAY: null
MODELSEED_PATHWAY: null
REFERENCES: null

37. Uroporphyrinogen-III carboxy-lyase, EC 4.1.1.37
   4 CO2 + CoproporphyrinogenIII ⇌ 4 H+ + UroporphyrinogenIII  (cytosol)
   Genes: hemE [PA5034]
   Note: PROTEIN_ASSOCIATION: HemE
PROTEIN_CLASS: 4.1.1.37
SOURCE: iMO1056|Opt208964
DGR: -19.6
DGR_ERROR: 2.12
KEGG: R03197
METACYC: UROGENDECARBOX-RXN.c
BIGG: UPPDC1
IMO1056: UPPDC1
KEGG_PATHWAY: Porphyrin and chlorophyll metabolism
METACYC_PATHWAY: Biosynthesis|CHLOROPHYLL-SYN|Chlorophyll-Biosynthesis|Chlorophyll-a-Biosynthesis|Chlorophyllide-a-Biosynthesis|Cofactor-Biosynthesis|HEME-BIOSYNTHESIS-II|HEME-SYN|HEMESYN2-PWY|PWY-5529|PWY-5531|PWY-5918|PWY-5920|PWY0-1415|Porphyrin-Compounds-Biosynthesis
MODELSEED_PATHWAY: Scenario:Heme and Siroheme Biosynthesis/Aminolevulinate to Uroporphyrinogen III;Sce

38. Coproporphyrinogen:oxygen oxidoreductase(decarboxylating), EC 1.3.3.3
   O2 + 2 H+ + CoproporphyrinogenIII → 2 H2O + 2 CO2 + ProtoporphyrinogenIX  (cytosol)
   Genes: hemF [PA0024]
   Note: PROTEIN_ASSOCIATION: HemF
PROTEIN_CLASS: 1.3.3.3
SOURCE: iMO1056|Opt208964
DGR: -93.33
DGR_ERROR: 1.94
KEGG: R03220
METACYC: RXN0-1461.c
BIGG: CPPPGO
IMO1056: CPPPGO
KEGG_PATHWAY: Porphyrin and chlorophyll metabolism
METACYC_PATHWAY: Biosynthesis|CHLOROPHYLL-SYN|Chlorophyll-Biosynthesis|Chlorophyll-a-Biosynthesis|Chlorophyllide-a-Biosynthesis|Cofactor-Biosynthesis|HEME-BIOSYNTHESIS-II|HEME-SYN|PWY-5529|PWY-5531|PWY-5918|PWY-5920|PWY0-1415|Porphyrin-Compounds-Biosynthesis
MODELSEED_PATHWAY: Scenario:Heme and Siroheme Biosynthesis/Aminolevulinate to Uroporphyrinogen III;Scenario:Heme and Sirohem

39. Nicotinate-nucleotide:dimethylbenzimidazole, EC 2.4.2.21
   H+ + Niacin + alpha-Ribazole 5'-phosphate ⇌ Nicotinate ribonucleotide + Dimethylbenzimidazole  (cytosol)
   Genes: cobU [PA1279]
   Note: PROTEIN_ASSOCIATION: CobU
PROTEIN_CLASS: 2.4.2.21
SOURCE: Opt208964
DGR: -2.94
DGR_ERROR: 1.2
KEGG: R04148
METACYC: DMBPPRIBOSYLTRANS-RXN.c
BIGG: NNDMBRT
IMO1056: NNDMBRT
KEGG_PATHWAY: Porphyrin and chlorophyll metabolism
METACYC_PATHWAY: Adenosylcobalamin-Biosynthesis|Biosynthesis|COBALSYN-PWY|Cobalamin-Biosynthesis|Cofactor-Biosynthesis|P381-PWY|PWY-5507|PWY-5508|PWY-5509|PWY-6269|Vitamin-Biosynthesis
MODELSEED_PATHWAY: Scenario:Coenzyme B12 biosynthesis/Uroporphyrinogen III to Coenzyme B12 aerobic;Scenario:Coenzyme B12 biosynthesis/Uroporphyrinogen III to Coenzyme B12 anaerobic
REFERENCES: 

40. alpha-ribazole 5-phosphate phosphatase, EC 3.1.3.73
   H2O + alpha-Ribazole 5'-phosphate → Phosphate + H+ + alpha-Ribazole  (cytosol)
   Genes: PA1280
   Note: PROTEIN_ASSOCIATION: PA1280
PROTEIN_CLASS: 3.1.3.73
SOURCE: Opt208964
DGR: 7.21
DGR_ERROR: 0.74
KEGG: R04594
METACYC: RIBAZOLEPHOSPHAT-RXN.c
BIGG: RBZP|RZ5PP
IMO1056: null
KEGG_PATHWAY: Porphyrin and chlorophyll metabolism
METACYC_PATHWAY: Adenosylcobalamin-Biosynthesis|Biosynthesis|Cobalamin-Biosynthesis|Cofactor-Biosynthesis|P381-PWY|PWY-5508|PWY-6269|Vitamin-Biosynthesis
MODELSEED_PATHWAY: Scenario:Coenzyme B12 biosynthesis/Uroporphyrinogen III to Coenzyme B12 aerobic;Scenario:Coenzyme B12 biosynthesis/Uroporphyrinogen III to Coenzyme B12 anaerobic
REFERENCES: null

41. Adenosylcobalamin 5'-phosphate synthase, EC 2.7.8.26
   GMP + Calomide ⇌ alpha-Ribazole + Adenosylcobinamide-GDP  (cytosol)
   Genes: cobV [PA1281]
   Note: PROTEIN_ASSOCIATION: CobV
PROTEIN_CLASS: 2.7.8.26
SOURCE: Opt208964
DGR: 14.03
DGR_ERROR: 0.24
KEGG: R05223
METACYC: COBALAMINSYN-RXN.c
BIGG: ADOCBLS|COBPS
IMO1056: null
KEGG_PATHWAY: Porphyrin and chlorophyll metabolism
METACYC_PATHWAY: Adenosylcobalamin-Biosynthesis|Biosynthesis|Cobalamin-Biosynthesis|Cofactor-Biosynthesis|P381-PWY|PWY-5508|PWY-6269|Vitamin-Biosynthesis
MODELSEED_PATHWAY: Scenario:Coenzyme B12 biosynthesis/Uroporphyrinogen III to Coenzyme B12 aerobic;Scenario:Coenzyme B12 biosynthesis/Uroporphyrinogen III to Coenzyme B12 anaerobic
REFERENCES: null

42. Adenosyl cobinamide phosphate guanyltransferase, EC 2.7.7.62
   PPi + Adenosylcobinamide-GDP ⇌ GTP + H+ + Adenosyl cobinamide phosphate  (cytosol)
   Genes: cobP [PA1278]
   Note: PROTEIN_ASSOCIATION: CobP
PROTEIN_CLASS: 2.7.1.156
SOURCE: Opt208964
DGR: null
DGR_ERROR: null
KEGG: R05222
METACYC: COBINPGUANYLYLTRANS-RXN.c
BIGG: ACBIPGT
IMO1056: null
KEGG_PATHWAY: Porphyrin and chlorophyll metabolism
METACYC_PATHWAY: Adenosylcobalamin-Biosynthesis|Biosynthesis|COBALSYN-PWY|Cobalamin-Biosynthesis|Cofactor-Biosynthesis|P381-PWY|PWY-5507|PWY-5508|PWY-5509|PWY-6269|Vitamin-Biosynthesis
MODELSEED_PATHWAY: Scenario:Coenzyme B12 biosynthesis/Uroporphyrinogen III to Coenzyme B12 aerobic;Scenario:Coenzyme B12 biosynthesis/Uroporphyrinogen III to Coenzyme B12 anaerobic
REFERENCES: 

43. Adenosyl cobinamide kinase, EC 2.7.1.156
   ATP + Adenosyl cobinamide ⇌ ADP + H+ + Adenosyl cobinamide phosphate  (cytosol)
   Genes: cobP [PA1278]
   Note: PROTEIN_ASSOCIATION: CobP
PROTEIN_CLASS: 2.7.1.156
SOURCE: Opt208964
DGR: -14.03
DGR_ERROR: 0.24
KEGG: R05221
METACYC: COBINAMIDEKIN-RXN.c
BIGG: ADCOBAK|ADOCBIK
IMO1056: null
KEGG_PATHWAY: Porphyrin and chlorophyll metabolism
METACYC_PATHWAY: Adenosylcobalamin-Biosynthesis|Biosynthesis|COBALSYN-PWY|Cobalamin-Biosynthesis|Cofactor-Biosynthesis|Vitamin-Biosynthesis
MODELSEED_PATHWAY: Scenario:Coenzyme B12 biosynthesis/Uroporphyrinogen III to Coenzyme B12 aerobic;Scenario:Coenzyme B12 biosynthesis/Uroporphyrinogen III to Coenzyme B12 anaerobic
REFERENCES: null

44. Uroporphyrinogen I carboxy-lyase, EC 4.1.1.37
   4 CO2 + CoproporphyrinogenI ⇌ 4 H+ + UroporphyrinogenI  (cytosol)
   Genes: hemE [PA5034]
   Note: PROTEIN_ASSOCIATION: HemE
PROTEIN_CLASS: 4.1.1.37
SOURCE: Opt208964
DGR: -19.6
DGR_ERROR: 2.12
KEGG: R04972
METACYC: RXN-10642.c
BIGG: UPPDC2
IMO1056: null
KEGG_PATHWAY: Porphyrin and chlorophyll metabolism
METACYC_PATHWAY: null
MODELSEED_PATHWAY: Scenario:Heme and Siroheme Biosynthesis/Aminolevulinate to Uroporphyrinogen III;Scenario:Heme and Siroheme Biosynthesis/Glutamate to Aminolevulinate;Scenario:Heme and Siroheme Biosynthesis/Uroporphyrinogen III to Siroheme;Scenario:Heme and Siroheme Biosynthesis/Glycine to Aminolevulinate;Scenario:Heme and Siroheme Biosynthesis/Uroporphyrinogen III to

45. ATP:cob(I)yrinic acid-a,c-diamide Cobeta-adenosyltransferase, EC 2.5.1.17
   ATP + Cob(I)yrinate diamide ⇌ Triphosphate + Adenosyl cobyrinate diamide  (cytosol)
   Genes: (cobO [PA1272]) or (PA4399)
   Note: PROTEIN_ASSOCIATION: CobO or PA4399
PROTEIN_CLASS: 2.5.1.17
SOURCE: Opt208964
DGR: null
DGR_ERROR: null
KEGG: R05220
METACYC: R344-RXN.c
BIGG: CYRDAAT
IMO1056: null
KEGG_PATHWAY: Porphyrin and chlorophyll metabolism
METACYC_PATHWAY: Adenosylcobalamin-Biosynthesis|Biosynthesis|Cobalamin-Biosynthesis|Cofactor-Biosynthesis|P381-PWY|PWY-5507|PWY-5508|PWY-5509|Vitamin-Biosynthesis
MODELSEED_PATHWAY: Scenario:Coenzyme B12 biosynthesis/Uroporphyrinogen III to Coenzyme B12 aerobic;Scenario:Coenzyme B12 biosynthesis/Uroporphyrinogen III to Coenzyme B12 anaerobic
REFERENCES: null

46. ATP:cobinamide Cobeta-adenosyltransferase, EC 2.5.1.17
   ATP + Cobinamide ⇌ Triphosphate + Adenosyl cobinamide  (cytosol)
   Genes: (cobO [PA1272]) or (PA4399)
   Note: PROTEIN_ASSOCIATION: CobO or PA4399
PROTEIN_CLASS: 2.5.1.17
SOURCE: Opt208964
DGR: null
DGR_ERROR: null
KEGG: R07268
METACYC: BTUR2-RXN.c
BIGG: CBIAT|CBIAT2
IMO1056: CBIAT
KEGG_PATHWAY: Porphyrin and chlorophyll metabolism
METACYC_PATHWAY: Adenosylcobalamin-Biosynthesis|Biosynthesis|COBALSYN-PWY|Cobalamin-Biosynthesis|Cofactor-Biosynthesis|PWY-6269|Vitamin-Biosynthesis
MODELSEED_PATHWAY: null
REFERENCES: null

47. adenosylcobinamide amidohydrolase, EC 3.5.1.90
   H2O + Adenosyl cobinamide ⇌ 1-Aminopropan-2-ol + Adenosylcobyric acid  (cytosol)
   Genes: cobD [PA1275]
   Note: PROTEIN_ASSOCIATION: CobD
PROTEIN_CLASS: 6.3.1.10
SOURCE: iMO1056
DGR: 0.46
DGR_ERROR: 0.85
KEGG: R05226
METACYC: null
BIGG: ADCOBASr
IMO1056: ADCOBASr
KEGG_PATHWAY: Porphyrin and chlorophyll metabolism
METACYC_PATHWAY: null
MODELSEED_PATHWAY: Scenario:Coenzyme B12 biosynthesis/Uroporphyrinogen III to Coenzyme B12 aerobic;Scenario:Coenzyme B12 biosynthesis/Uroporphyrinogen III to Coenzyme B12 anaerobic
REFERENCES: null

48. Adenosylcobyric acid (R)-1-aminopropan-2-ol ligase (ADP-forming) (cytoplasm), EC 6.3.1.10
   ATP + 1-Aminopropan-2-ol + Adenosylcobyric acid → ADP + Phosphate + H+ + Adenosyl cobinamide  (cytosol)
   Genes: cobD [PA1275] and cobC [PA1276]
   Note: PROTEIN_ASSOCIATION: CobD and CobC
PROTEIN_CLASS: 6.3.1.10
SOURCE: Opt208964
DGR: -6.35
DGR_ERROR: 0.86
KEGG: R07302
METACYC: null
BIGG: null
IMO1056: null
KEGG_PATHWAY: Porphyrin and chlorophyll metabolism
METACYC_PATHWAY: null
MODELSEED_PATHWAY: Scenario:Coenzyme B12 biosynthesis/Uroporphyrinogen III to Coenzyme B12 aerobic;Scenario:Coenzyme B12 biosynthesis/Uroporphyrinogen III to Coenzyme B12 anaerobic
REFERENCES: null

49. rxn04413, EC 2.7.1.156
   GTP + Adenosyl cobinamide → GDP + H+ + Adenosyl cobinamide phosphate  (cytosol)
   Genes: cobP [PA1278]
   Note: PROTEIN_ASSOCIATION: CobP
PROTEIN_CLASS: 2.7.1.156
SOURCE: Opt208964
DGR: -14.03
DGR_ERROR: 0.24
KEGG: R06558
METACYC: null
BIGG: null
IMO1056: null
KEGG_PATHWAY: Porphyrin and chlorophyll metabolism
METACYC_PATHWAY: null
MODELSEED_PATHWAY: Scenario:Coenzyme B12 biosynthesis/Uroporphyrinogen III to Coenzyme B12 aerobic;Scenario:Coenzyme B12 biosynthesis/Uroporphyrinogen III to Coenzyme B12 anaerobic
REFERENCES: null

50. Cobinamide adenyltransferase
   H2O + ATP + Cobinamide ⇌ Phosphate + PPi + Adenosyl cobinamide  (cytosol)
   Genes: (cobO [PA1272]) or (PA4399)
   Note: PROTEIN_ASSOCIATION: CobO or PA4399
PROTEIN_CLASS: 2.5.1.17
SOURCE: iMO1056
DGR: null
DGR_ERROR: null
KEGG: null
METACYC: null
BIGG: null
IMO1056: CBIAT
KEGG_PATHWAY: null
METACYC_PATHWAY: null
MODELSEED_PATHWAY: null
REFERENCES: null

51. Adenosylcobyric acid (R)-1-aminopropan-2-yl phosphate ligase (cytoplasm), EC 6.3.1.10
   ATP + (R)-1-Aminopropan-2-yl phosphate + Adenosylcobyric acid → ADP + Phosphate + 2 H+ + Adenosyl cobinamide phosphate  (cytosol)
   Genes: cobD [PA1275] and cobC [PA1276]
   Note: PROTEIN_ASSOCIATION: CobD and CobC
PROTEIN_CLASS: 6.3.1.10
SOURCE: Opt208964
DGR: -6.35
DGR_ERROR: 0.86
KEGG: R06529
METACYC: RXN-6261.c
BIGG: ADCOBAPS|ADCPS2
IMO1056: null
KEGG_PATHWAY: Porphyrin and chlorophyll metabolism
METACYC_PATHWAY: Adenosylcobalamin-Biosynthesis|Biosynthesis|Cobalamin-Biosynthesis|Cofactor-Biosynthesis|P381-PWY|PWY-5507|PWY-5508|PWY-5509|PWY-6269|Vitamin-Biosynthesis
MODELSEED_PATHWAY: Scenario:Coenzyme B12 biosynthesis/Uroporphyrinogen III to Coenzyme B12 aerobic;Scenario:Coenzyme B12 biosynthesis/Uroporphyrinogen III to Coenzyme B12 anaerobic
REFERENCES: null

52. adenosylcobyric acid synthase (glutamine-hydrolysing), EC 6.3.5.10
   4 H2O + 4 ATP + 4 L-Glutamine + Adenosyl cobyrinate diamide → 4 ADP + 4 Phosphate + 4 L-Glutamate + 4 H+ + Adenosylcobyric acid  (cytosol)
   Genes: cobQ [PA1277]
   Note: PROTEIN_ASSOCIATION: CobQ
PROTEIN_CLASS: 6.3.5.10
SOURCE: iMO1056|Opt208964
DGR: -27.27
DGR_ERROR: 2.87
KEGG: R05225
METACYC: R345-RXN.c
BIGG: ADCOBHEXS|ADCYRS
IMO1056: ADCOBHEXS
KEGG_PATHWAY: Porphyrin and chlorophyll metabolism
METACYC_PATHWAY: Adenosylcobalamin-Biosynthesis|Biosynthesis|Cobalamin-Biosynthesis|Cofactor-Biosynthesis|P381-PWY|PWY-5507|PWY-5508|PWY-5509|Vitamin-Biosynthesis
MODELSEED_PATHWAY: Scenario:Coenzyme B12 biosynthesis/Uroporphyrinogen III to Coenzyme B12 aerobic;Scenario:Coenzyme B12 biosynthesis/Uroporphyrinogen III to Coenzyme B12 anaerobic
REFERENCES: null

53. precorrin-8X methylmutase, EC 5.4.1.2, 5.4.99.60
   Cobyrinate ⇌ Cobalt-precorrin 8  (cytosol)
   Genes: cobH [PA2905]
   Note: PROTEIN_ASSOCIATION: CobH
PROTEIN_CLASS: 5.4.99.60
SOURCE: Opt208964
DGR: -4.48
DGR_ERROR: 1.43
KEGG: R05814
METACYC: null
BIGG: COPRECI|CPC8MM
IMO1056: null
KEGG_PATHWAY: Porphyrin and chlorophyll metabolism
METACYC_PATHWAY: null
MODELSEED_PATHWAY: Scenario:Coenzyme B12 biosynthesis/Uroporphyrinogen III to Coenzyme B12 aerobic;Scenario:Coenzyme B12 biosynthesis/Uroporphyrinogen III to Coenzyme B12 anaerobic
REFERENCES: null

54. L-threonine-O-3-phosphate carboxy-lyase, EC 4.1.1.81
   H+ + L-Threonine phosphate → CO2 + (R)-1-Aminopropan-2-yl phosphate  (cytosol)
   Genes: cobC [PA1276]
   Note: PROTEIN_ASSOCIATION: CobC
PROTEIN_CLASS: 4.1.1.81
SOURCE: Opt208964
DGR: -3.09
DGR_ERROR: 0.54
KEGG: R06530
METACYC: 4.1.1.81-RXN.c
BIGG: THRPD
IMO1056: null
KEGG_PATHWAY: Porphyrin and chlorophyll metabolism
METACYC_PATHWAY: Amino-Acid-Biosynthesis|Amino-Acid-Degradation|Biosynthesis|Cobalamin-Biosynthesis|Cofactor-Biosynthesis|Degradation|GLYCINE-SYN|IND-AMINO-ACID-SYN|PWY-5443|THREOCAT-PWY|THREONINE-DEG|Vitamin-Biosynthesis
MODELSEED_PATHWAY: Scenario:Coenzyme B12 biosynthesis/Uroporphyrinogen III to Coenzyme B12 aerobic;Scenario:Coenzyme B12 biosynthesis/Uroporphyrinogen III to Coenzyme B1

55. rxn06979, EC 6.3.5.11
   2 H2O + 2 ATP + 2 L-Glutamine + Cobyrinate → 2 ADP + 2 Phosphate + 2 L-Glutamate + 2 H+ + Cob(II)yrinate diamide  (cytosol)
   Genes: cobB [PA1273]
   Note: PROTEIN_ASSOCIATION: CobB
PROTEIN_CLASS: 6.3.5.11
SOURCE: Opt208964
DGR: -13.63
DGR_ERROR: 1.44
KEGG: R05815
METACYC: RXN-8769.c
BIGG: CBIA
IMO1056: null
KEGG_PATHWAY: Porphyrin and chlorophyll metabolism
METACYC_PATHWAY: Adenosylcobalamin-Biosynthesis|Biosynthesis|Cobalamin-Biosynthesis|Cofactor-Biosynthesis|PWY-5507|Vitamin-Biosynthesis
MODELSEED_PATHWAY: Scenario:Coenzyme B12 biosynthesis/Uroporphyrinogen III to Coenzyme B12 aerobic;Scenario:Coenzyme B12 biosynthesis/Uroporphyrinogen III to Coenzyme B12 anaerobic
REFERENCES: null

56. 2-octaprenyl-6-methoxyphenol hydroxylase
   O2 + 2-Octaprenyl-6-methoxyphenol → H2O + 2-Octaprenyl-6-methoxy-1,4-benzoquinone  (cytosol)
   Genes: ubiH [PA5223]
   Note: PROTEIN_ASSOCIATION: UbiH
PROTEIN_CLASS: 1.14.13.-
SOURCE: Opt208964
DGR: -80.8267
DGR_ERROR: 1.92595
KEGG: null
METACYC: null
BIGG: null
IMO1056: null
KEGG_PATHWAY: null
METACYC_PATHWAY: null
MODELSEED_PATHWAY: null
REFERENCES: null

Genes: hemB, bfrB, bfrA, PA4880, hemC, hemH, hemL, cysG, hemD, hemE, hemF, cobI, cobU, PA1280, PA2909, cobH, cobJ, cobM, PA2906, cobO, PA4399, cobP, cobV, cobQ, cobD, cobC, PA0386, hemN, hemA, gltX, cobB, PA2947, cbiD, cobL, ubiH, PA1923, cobN, PA0510, cobA, PA5258